Path2Models BMID000000141026: Steroid biosynthesis
Organism: Methylococcus capsulatus (strain ATCC 33009 / NCIMB 11132 / Bath)
12 reactions and 3 genes.
The model assigns no subsystems; reactions are grouped by the KEGG pathway of their KEGG reaction, so a group may be only a fragment of its pathway. Arrows are two-way because the pipeline did not curate directions.

- H(+) + 24-methylenecholesterol + NADPH <-> campesterol + NADP(+) in the intracellular. R07493 (EC 1.3.1.72), encoded by MCA_RS06910.
- H(+) + NADPH + desmosterol <-> cholesterol + NADP(+) in the intracellular. cholesterol:NADP+ Delta24-oxidoreductase (EC 1.3.1.72), encoded by MCA_RS06910.
- H(+) + NADPH + 7-dehydrodesmosterol <-> NADP(+) + cholesta-5,7-dien-3beta-ol in the intracellular. R07507 (EC 1.3.1.72), encoded by MCA_RS06910.
- H(+) + NADPH + 5alpha-cholesta-7,24-dien-3beta-ol <-> NADP(+) + 5alpha-cholest-7-en-3beta-ol in the intracellular. lanosterol D24-reductase (EC 1.3.1.72), encoded by MCA_RS06910.
- H(+) + zymosterol + NADPH <-> 5alpha-cholest-8-en-3beta-ol + NADP(+) in the intracellular. R07498 (EC 1.3.1.72), encoded by MCA_RS06910.
- H(+) + NADPH + 14-demethyllanosterol <-> NADP(+) + 4,4-dimethyl-5α-cholesta-8-en-3-β-ol in the intracellular. R07499 (EC 1.3.1.72), encoded by MCA_RS06910.
- H(+) + isofucosterol + NADPH <-> sitosterol + NADP(+) in the intracellular. R07488 (EC 1.3.1.70, 1.3.1.72), encoded by MCA_RS06910.
- 4 H2O + formate + 3 NADP(+) + 4α-methyl-5α-ergosta-8,14,24(28)-trien-3β-ol <-> 2 H(+) + obtusifoliol + 3 dioxygen + 3 NADPH in the intracellular. sterol,NADPH:oxygen oxidoreductase (14-methyl cleaving) (EC 1.14.13.70), encoded by MCA_RS13265.
- 2 H(+) + 3 dioxygen + lanosterol + 3 NADPH <-> 4,4-dimethyl-5alpha-cholesta-8,14,24-trien-3beta-ol + 4 H2O + formate + 3 NADP(+) in the intracellular. Lanosterol,NADPH:oxygen oxidoreductase (14-methyl cleaving) (EC 1.14.13.70), encoded by MCA_RS13265.
- H(+) + lanosterol + NADPH <-> 24,25-dihydrolanosterol + NADP(+) in the intracellular. lanosterol delta24-reductase (EC 1.3.1.72), encoded by MCA_RS06910.
- H(+) + presqualene diphosphate + NADPH <-> diphosphate(3-) + squalene + NADP(+) in the intracellular. presqualene-diphosphate diphosphate-lyase (reducing, squalene-forming) (EC 1.3.1.-, 1.3.1.96, 2.5.1.21), encoded by MCA_RS04020.
- 2 Farnesyl diphosphate <-> diphosphate(3-) + presqualene diphosphate in the intracellular. farnesyl-diphosphate:farnesyl-diphosphate farnesyltransferase (EC 2.5.1.-, 2.5.1.103, 2.5.1.21, 2.5.1.96), encoded by MCA_RS04020.